One subsystem of bc1015 (lanl/metconsin), a genome-scale metabolic model of an organism or community that the file does not name: 9 reactions.
The model file names no subsystems; reactions are grouped by the subsystem or pathway that their identifiers have in BiGG, VMH, KEGG or MetaCyc, so a group may be only a fragment of its pathway.

1. S-adenosyl-L-methionine:3-(all-trans-octaprenyl)benzene-1,2-diol 2-O-methyltransferase, EC 2.1.1.222
   S-Adenosyl-L-methionine + 2-Octaprenyl-6-hydroxyphenol => H+ + 2-Octaprenyl-6-methoxyphenol + S-Adenosyl-homocysteine  (cytosol)

2. Chorismate hydroxymutase, EC 5.4.4.2, 5.4.99.6
   Chorismate => Isochorismate  (cytosol)

3. (1R,6R)-6-hydroxy-2-succinylcyclohexa-2,4-diene-1-carboxylate hydrolyase (2-succinylbenzoate-forming), EC 4.2.1.113
   SHCHC => H2O + Succinylbenzoate  (cytosol)

4. O-Succinylbenzoate:CoA ligase (AMP-forming), EC 6.2.1.26
   CoA + ATP + Succinylbenzoate => Succinylbenzoyl-CoA + AMP + H+ + PPi  (cytosol)

5. all-trans-octaprenyl-diphosphate:4-hydroxybenzoate 3-octaprenyltransferase, EC 2.5.1.-, 2.5.1.39
   4-Hydroxybenzoate + Farnesylfarnesylgeraniol => 3-Octaprenyl-4-hydroxybenzoate + PPi + H+  (cytosol)

6. 3-octaprenyl-4-hydroxybenzoate carboxy-lyase, EC 4.1.1.-
   3-Octaprenyl-4-hydroxybenzoate + H+ => 2-Octaprenylphenol + CO2  (cytosol)

7. rxn03397_c0, EC 2.1.1.201
   S-Adenosyl-L-methionine + 2-Octaprenyl-6-methoxy-1,4-benzoquinone => H+ + 2-Octaprenyl-3-methyl-6-methoxy-1,4-benzoquinone + S-Adenosyl-homocysteine  (cytosol)

8. 2-Octaprenyl-3-methyl-6-methoxy-1,4-benzoquinone ,NADPH2:oxygen oxidoreductase, EC 1.14.13.-
   O2 + H+ + 2-Octaprenyl-3-methyl-6-methoxy-1,4-benzoquinone + NADPH => 2-Octaprenyl-3-methyl-5-hydroxy-6-methoxy-1,4-benzoquinone + H2O + NADP  (cytosol)

9. 3-demethylubiquinone-9 3-o-methyltransferase, EC 2.1.1.64
   2-Octaprenyl-3-methyl-5-hydroxy-6-methoxy-1,4-benzoquinone + S-Adenosyl-L-methionine => S-Adenosyl-homocysteine + Ubiquinone-8 + H+  (cytosol)

Subsystem: Ubiquinone and other terpenoid-quinone biosynthesis